Cardiolipin Biosynthesis CL(i-12:0/i-13:0/23:0/i-24:0) (SMP0495687)

Organism: Mus musculus
Category: Metabolite Pathway / Metabolic

Summary:
Cardiolipin (CL) is an important component of the inner mitochondrial membrane where it constitutes about 20% of the total lipid composition. It is essential for the optimal function of numerous enzymes that are involved in mitochondrial energy metabolism (Wikipedia). Cardiolipin biosynthesis occurs mainly in the mitochondria, but there also exists an alternative synthesis route for CDP-diacylglycerol that takes place in the endoplasmic reticulum. This second route may supplement this pathway. All membrane-localized enzymes are coloured dark green in the image. First, dihydroxyacetone phosphate (or glycerone phosphate) from glycolysis is used by the cytosolic enzyme glycerol-3-phosphate dehydrogenase [NAD(+)] to synthesize sn-glycerol 3-phosphate. Second, the mitochondrial outer membrane enzyme glycerol-3-phosphate acyltransferase esterifies an acyl-group to the sn-1 position of sn-glycerol 3-phosphate to form 1-acyl-sn-glycerol 3-phosphate (lysophosphatidic acid or LPA). Third, the enzyme 1-acyl-sn-glycerol-3-phosphate acyltransferase converts LPA into phosphatidic acid (PA or 1,2-diacyl-sn-glycerol 3-phosphate) by esterifying an acyl-group to the sn-2 position of the glycerol backbone. PA is then transferred to the inner mitochondrial membrane to continue cardiolipin synthesis. Fourth, magnesium-dependent phosphatidate cytidylyltransferase catalyzes the conversion of PA into CDP-diacylglycerol. Fifth, CDP-diacylglycerol--glycerol-3-phosphate 3-phosphatidyltransferase synthesizes phosphatidylglycerophosphate (PGP). Sixth, phosphatidylglycerophosphatase and protein-tyrosine phosphatase dephosphorylates PGP to form phosphatidylglycerol (PG). Last, cardiolipin synthase catalyzes the synthesis of cardiolipin by transferring a phosphatidyl group from a second CDP-diacylglycerol to PG. It requires a divalent metal cation cofactor.

Proteins:
Glycerol-3-phosphate dehydrogenase [NAD(+)], cytoplasmic (Gpd1, P13707); Glycerol-3-phosphate dehydrogenase [NAD(+)], cytoplasmic (Gpd1, Q5DTS5); 1-Acyl-sn-glycerol-3-phosphate acyltransferase epsilon (Agpat5, Q9D1E8); 1-acyl-sn-glycerol-3-phosphate acyltransferase epsilon (Agpat5, Q8CGN6); Phosphatidate cytidylyltransferase 2 (Cds2, Q99L43); Phosphatidate cytidylyltransferase 2 (Cds2, Q6NSU1); CDP-diacylglycerol--glycerol-3-phosphate 3-phosphatidyltransferase, mitochondrial (Pgs1, Q8BHF7); CDP-diacylglycerol--glycerol-3-phosphate 3-phosphatidyltransferase, mitochondrial (Pgs1, Q8R4R7); Phosphatidylglycerophosphatase and protein-tyrosine phosphatase 1 (Ptpmt1, Q66GT5); Phosphatidylglycerophosphatase and protein-tyrosine phosphatase 1 (Ptpmt1, Q9D622); Glycerol-3-phosphate acyltransferase; Cardiolipin synthase

Genes in the diagram:
Gpam, Crls1

Metabolites:
CDP-DG(i-12:0/i-13:0); Coenzyme A; Cytidine monophosphate; Cytidine triphosphate; Dihydroxyacetone phosphate; Glycerol 3-phosphate; Hydrogen Ion; Isododecanoyl-CoA; Isotridecanoyl-CoA; LysoPA(i-12:0/0:0); NAD; NADH; PA(i-12:0/i-13:0); PG(16:0/16:0); PGP(i-12:0/i-13:0); Phosphate; Pyrophosphate; Water

Reactions among these elements:
1. Dihydroxyacetone phosphate + NADH => Glycerol 3-phosphate + NAD; catalysed by Glycerol-3-phosphate dehydrogenase [NAD(+)], cytoplasmic (Gpd1)
2. Isododecanoyl-CoA + Glycerol 3-phosphate => Coenzyme A + LysoPA(i-12:0/0:0); catalysed by Glycerol-3-phosphate acyltransferase
3. LysoPA(i-12:0/0:0) + Isotridecanoyl-CoA => PA(i-12:0/i-13:0) + Coenzyme A; catalysed by 1-Acyl-sn-glycerol-3-phosphate acyltransferase epsilon
4. Cytidine triphosphate + PA(i-12:0/i-13:0) => Pyrophosphate + CDP-DG(i-12:0/i-13:0); catalysed by Phosphatidate cytidylyltransferase 2
5. CDP-DG(i-12:0/i-13:0) + Glycerol 3-phosphate => PGP(i-12:0/i-13:0) + Cytidine monophosphate; catalysed by CDP-diacylglycerol--glycerol-3-phosphate 3-phosphatidyltransferase, mitochondrial

References:
PMID 3027100, PMID 3755721, PMID 3015943, PMID 1721057, PMID 16682971, PMID 16141072